Riboflavin metabolism - Treponema pallidum Fribourg-Blanc
KEGG pathway tpb00740
Organism: Treponema pallidum Fribourg-Blanc (Prokaryotes > Bacteria > Spirochaetota > Treponema)
The steps and any description are KEGG's general ones. This genome's genes are matched to them by orthology.
Class: Metabolism > Metabolism of cofactors and vitamins

[Reactions]
Riboflavin => FMN. ATP + Riboflavin <=> ADP + FMN (R00549, EC 2.7.1.26). Catalysed by riboflavin kinase / FMN adenylyltransferase: ribF (TPFB_0888).
FMN => FAD. ATP + FMN <=> Diphosphate + FAD (R00161, EC 2.7.7.2). Catalysed by riboflavin kinase / FMN adenylyltransferase: ribF.
Dimethylallyl diphosphate => Dimethylallyl phosphate. Dimethylallyl diphosphate + H2O <=> Dimethylallyl phosphate + Orthophosphate (R12896, EC 3.6.1.-). Catalysed by ADP-ribose diphosphatase: nudE (TPFB_0731).
